Pyrimidine synthesis in Enterococcus faecalis TX0860
Subsystem of AGORA2 Enterococcus faecalis TX0860, a genome-scale metabolic model of Enterococcus faecalis TX0860, version 2.01. It holds 22 reactions and 17 genes.

1. Carbamoyl-Phosphate Synthase (Glutamine-Hydrolysing) (CBPS), EC 6.3.5.5
   2 ATP + L-glutamine + Water + Bicarbonate -> 2 ADP + Carbamoyl phosphate + L-glutamate + 2 proton + hydrogenphosphate  (cytosol)
   Genes: 749512.3.225_4.peg or 749512.3.226_1.peg

2. aspartate carbamoyltransferase (ASPCT), EC 2.1.3.2
   L-aspartate + Carbamoyl phosphate -> N-Carbamoyl-L-aspartate + proton + hydrogenphosphate  (cytosol)
   Genes: 749512.3.223_5.peg

3. Dihydroorotase (DHORTS), EC 3.5.2.3
   (S)-dihydroorotate + Water <-> N-Carbamoyl-L-aspartate + proton  (cytosol)
   Genes: 749512.3.224_6.peg

4. CTP Synthase (Glutamine) (CTPS2), EC 6.3.4.2
   ATP + L-glutamine + Water + UTP -> ADP + CTP + L-glutamate + 2 proton + hydrogenphosphate  (cytosol)
   Genes: 749512.3.1071_19.peg

5. Fumarate dependent DHORD (DHORDfum), EC 1.3.98.1
   (S)-dihydroorotate + Fumarate -> Orotate + Succinate  (cytosol)
   Genes: 749512.3.1729_9.peg

6. Orotidine-5-phosphate pyrophosphate phosphoribosyltransferase (OROTPT), EC 2.4.2.10
   Orotate + 5-Phospho-alpha-D-ribose 1-diphosphate -> Orotidine 5-phosphate + Diphosphate  (cytosol)
   Genes: 749512.3.230_13.peg

7. Orotidine-5-Phosphate Decarboxylase (OMPDC), EC 4.1.1.23
   proton + Orotidine 5-phosphate -> Carbon dioxide + UMP  (cytosol)
   Genes: 749512.3.229_14.peg

8. Uridine Kinase (ATP:Uridine) (URIK1), EC 2.7.1.213, 2.7.1.48
   ATP + Uridine -> ADP + proton + UMP  (cytosol)
   Genes: HMPREF9515_RS14975 or WP_002355702.1

9. cytidine kinase (dCTP:Cytidine) (URIK10), EC 2.7.1.48
   Cytidine + dCTP -> CMP + dCDP + proton  (cytosol)
   Genes: HMPREF9515_RS14975

10. cytidine kinase (dUTP:Cytidine) (URIK11), EC 2.7.1.48
   Cytidine + dUTP -> CMP + dUDP + proton  (cytosol)
   Genes: HMPREF9515_RS14975

11. cytidine kinase (dATP:Cytidine) (URIK12), EC 2.7.1.48
   Cytidine + dATP -> CMP + dADP + proton  (cytosol)
   Genes: HMPREF9515_RS14975

12. cytidine kinase (dGTP:Cytidine) (URIK13), EC 2.7.1.48
   Cytidine + dGTP -> CMP + dGDP + proton  (cytosol)
   Genes: HMPREF9515_RS14975

13. cytidine kinase (dTTP:Cytidine) (URIK14), EC 2.7.1.48
   Cytidine + dTTP -> CMP + dTDP + proton  (cytosol)
   Genes: HMPREF9515_RS14975

14. uridine kinase (GTP:Uridine) (URIK2), EC 2.7.1.48
   GTP + Uridine -> GDP + proton + UMP  (cytosol)
   Genes: HMPREF9515_RS14975 or WP_002355702.1

15. uridine kinase (ITP:Uridine) (URIK3), EC 2.7.1.48
   ITP(3-) + Uridine -> proton + IDP(3-) + UMP  (cytosol)
   Genes: HMPREF9515_RS14975 or WP_002355702.1

16. uridine kinase (UTP:Uridine) (URIK4), EC 2.7.1.48
   Uridine + UTP -> proton + UDP + UMP  (cytosol)
   Genes: HMPREF9515_RS14975

17. uridine kinase (dCTP:Uridine) (URIK5), EC 2.7.1.48
   dCTP + Uridine -> dCDP + proton + UMP  (cytosol)
   Genes: HMPREF9515_RS14975

18. uridine kinase (dUTP:Uridine) (URIK6), EC 2.7.1.48
   dUTP + Uridine -> dUDP + proton + UMP  (cytosol)
   Genes: HMPREF9515_RS14975

19. uridine kinase (dATP:Uridine) (URIK7), EC 2.7.1.48
   dATP + Uridine -> dADP + proton + UMP  (cytosol)
   Genes: HMPREF9515_RS14975

20. uridine kinase (dGTP:Uridine) (URIK8), EC 2.7.1.48
   dGTP + Uridine -> dGDP + proton + UMP  (cytosol)
   Genes: HMPREF9515_RS14975

21. uridine kinase (dTTP:Uridine) (URIK9), EC 2.7.1.48
   dTTP + Uridine -> dTDP + proton + UMP  (cytosol)
   Genes: HMPREF9515_RS14975

22. yUMP synthetase (YUMPS), EC 4.2.1.70
   alpha-D-Ribose 5-phosphate + uracil <-> Water + Pseudouridine 5-phosphate  (cytosol)
   Genes: (HMPREF9515_RS10600 and (HMPREF9515_RS08335 or HMPREF9515_RS06035)) or (HMPREF9515_RS06425 and unknown gene and HMPREF9515_RS04830 and unknown gene and (HMPREF9515_RS05725 or WP_002357624.1) and unknown gene)